Pathway: O-Antigen repeat unit biosynthesis - Exiguobacterium sp. MH3
KEGG pathway exm00542
Organism: Exiguobacterium sp. MH3 (Prokaryotes > Bacteria > Bacilli > Exiguobacterium)
Derived from the reference map by orthology, which does not show that the pathway is active here.
Class: Metabolism > Glycan biosynthesis and metabolism

Genes
  U719_13625: UDP-phosphate N-acetylglucosaminyl 1-phosphate transferase [K02851; EC 2.7.8.33, 2.7.8.35]
